# Metabolic pathways - Citrobacter amalonaticus FDAARGOS_165 (part 2 of 10)
KEGG pathway caf01100
Organism: Citrobacter amalonaticus FDAARGOS_165 (Prokaryotes > Bacteria > Enterobacteria > Citrobacter)
Projected from a reference pathway through KEGG orthologs, so not all of it need apply to this organism.
Only part of this genome's gene assignments is listed here.

De novo purine biosynthesis, PRPP + glutamine => IMP (module M00048, complete in this genome):
8) 1-(5-Phospho-D-ribosyl)-5-amino-4-imidazolecarboxylate <=> 1-(5'-Phosphoribosyl)-5-amino-4-(N-succinocarboxamide)-imidazole. ATP + 1-(5-Phospho-D-ribosyl)-5-amino-4-imidazolecarboxylate + L-Aspartate <=> ADP + Orthophosphate + 1-(5'-Phosphoribosyl)-5-amino-4-(N-succinocarboxamide)-imidazole (R04591, EC 6.3.2.6). Catalysed by phosphoribosylaminoimidazole-succinocarboxamide synthase: AL524_09725.
9) 1-(5'-Phosphoribosyl)-5-amino-4-(N-succinocarboxamide)-imidazole <=> 1-(5'-Phosphoribosyl)-5-amino-4-imidazolecarboxamide. 1-(5'-Phosphoribosyl)-5-amino-4-(N-succinocarboxamide)-imidazole <=> Fumarate + 1-(5'-Phosphoribosyl)-5-amino-4-imidazolecarboxamide (R04559, EC 4.3.2.2). Catalysed by adenylosuccinate lyase: AL524_16670.
10) 1-(5'-Phosphoribosyl)-5-amino-4-imidazolecarboxamide <=> 1-(5'-Phosphoribosyl)-5-formamido-4-imidazolecarboxamide. 10-Formyltetrahydrofolate + 1-(5'-Phosphoribosyl)-5-amino-4-imidazolecarboxamide <=> Tetrahydrofolate + 1-(5'-Phosphoribosyl)-5-formamido-4-imidazolecarboxamide (R04560, EC 2.1.2.3). Catalysed by phosphoribosylaminoimidazolecarboxamide formyltransferase / IMP cyclohydrolase: purH (AL524_04820).
11) 1-(5'-Phosphoribosyl)-5-formamido-4-imidazolecarboxamide <=> IMP. IMP + H2O <=> 1-(5'-Phosphoribosyl)-5-formamido-4-imidazolecarboxamide (R01127, EC 3.5.4.10). Catalysed by phosphoribosylaminoimidazolecarboxamide formyltransferase / IMP cyclohydrolase: purH.

Pentose phosphate pathway (Pentose phosphate cycle) (module M00004, complete in this genome):
1) beta-D-Glucose 6-phosphate <=> D-Glucono-1,5-lactone 6-phosphate. beta-D-Glucose 6-phosphate + NADP+ <=> D-Glucono-1,5-lactone 6-phosphate + NADPH + H+ (R02736, EC 1.1.1.363, 1.1.1.49). Catalysed by glucose-6-phosphate 1-dehydrogenase: zwf (AL524_13325). Alternatively: beta-D-Glucose 6-phosphate + NAD+ <=> D-Glucono-1,5-lactone 6-phosphate + NADH + H+ (R10907, EC 1.1.1.363). Catalysed by glucose-6-phosphate 1-dehydrogenase: zwf.
2) D-Glucono-1,5-lactone 6-phosphate <=> 6-Phospho-D-gluconate. D-Glucono-1,5-lactone 6-phosphate + H2O <=> 6-Phospho-D-gluconate (R02035, EC 3.1.1.31). Catalysed by 6-phosphogluconolactonase: AL524_18760.
3) 6-Phospho-D-gluconate <=> D-Ribulose 5-phosphate. 6-Phospho-D-gluconate + NADP+ <=> D-Ribulose 5-phosphate + CO2 + NADPH + H+ (R01528, EC 1.1.1.44). Catalysed by 6-phosphogluconate dehydrogenase: AL524_11770. Alternatively: 6-Phospho-D-gluconate + NAD+ <=> D-Ribulose 5-phosphate + CO2 + NADH + H+ (R10221, EC 1.1.1.343). Catalysed by 6-phosphogluconate dehydrogenase: AL524_11770.
4) D-Ribulose 5-phosphate <=> D-Xylulose 5-phosphate (R01529, EC 5.1.3.1). Catalysed by ribulose-phosphate 3-epimerase: AL524_01055, AL524_06510.
5) From the product of step 3: D-Ribulose 5-phosphate <=> D-Ribose 5-phosphate. D-Ribose 5-phosphate <=> D-Ribulose 5-phosphate (R01056, EC 5.3.1.6). Catalysed by ribose 5-phosphate isomerase A: AL524_06960.
6) D-Ribose 5-phosphate + D-Xylulose 5-phosphate <=> Sedoheptulose 7-phosphate + D-Glyceraldehyde 3-phosphate. Sedoheptulose 7-phosphate + D-Glyceraldehyde 3-phosphate <=> D-Ribose 5-phosphate + D-Xylulose 5-phosphate (R01641, EC 2.2.1.1). Catalysed by transketolase: tkt (AL524_09785), AL524_19730, AL524_19735, tkt (AL524_22660).
7) Sedoheptulose 7-phosphate + D-Glyceraldehyde 3-phosphate <=> D-Erythrose 4-phosphate + D-Fructose 6-phosphate (R08575, EC 2.2.1.2). Catalysed by transaldolase: tal (AL524_09790), tal (AL524_22475).
8) D-Erythrose 4-phosphate + D-Xylulose 5-phosphate <=> D-Fructose 6-phosphate + D-Glyceraldehyde 3-phosphate. D-Fructose 6-phosphate + D-Glyceraldehyde 3-phosphate <=> D-Erythrose 4-phosphate + D-Xylulose 5-phosphate (R01067, EC 2.2.1.1). Catalysed by transketolase: tkt, AL524_19730, AL524_19735.
9) D-Fructose 6-phosphate <=> alpha-D-Glucose 6-phosphate. alpha-D-Glucose 6-phosphate <=> D-Fructose 6-phosphate (R13199, EC 5.3.1.9). Catalysed by glucose-6-phosphate isomerase: AL524_05000; glucose-6-phosphate isomerase, archaeal: AL524_22330, AL524_22335.
10) alpha-D-Glucose 6-phosphate <=> beta-D-Glucose 6-phosphate (R02739, EC 5.1.3.15, 5.3.1.9). Catalysed by glucose-6-phosphate 1-epimerase: AL524_16520; glucose-6-phosphate isomerase: AL524_05000; glucose-6-phosphate isomerase, archaeal: AL524_22330, AL524_22335.

Valine/isoleucine biosynthesis, pyruvate => valine / 2-oxobutanoate => isoleucine (module M00019, complete in this genome):
1) Pyruvate <=> (S)-2-Acetolactate. (S)-2-Acetolactate + CO2 <=> 2 Pyruvate (R00226, EC 2.2.1.6). Catalysed by acetolactate synthase I/II/III large subunit: AL524_02875, AL524_03295, AL524_22070; acetolactate synthase I/III small subunit: ilvN (AL524_02870), AL524_22065; acetolactate synthase II small subunit: AL524_03300.
2) (S)-2-Acetolactate <=> 3-Hydroxy-3-methyl-2-oxobutanoic acid (R05071, EC 1.1.1.86). Catalysed by ketol-acid reductoisomerase: AL524_03355.
3) 3-Hydroxy-3-methyl-2-oxobutanoic acid => (R)-2,3-Dihydroxy-3-methylbutanoate. (R)-2,3-Dihydroxy-3-methylbutanoate + NADP+ <=> 3-Hydroxy-3-methyl-2-oxobutanoic acid + NADPH + H+ (R04440, EC 1.1.1.86). Catalysed by ketol-acid reductoisomerase: AL524_03355.
* Alternative to steps 2-3: (S)-2-Acetolactate => (R)-2,3-Dihydroxy-3-methylbutanoate. (R)-2,3-Dihydroxy-3-methylbutanoate + NADP+ <=> (S)-2-Acetolactate + NADPH + H+ (R04439, EC 1.1.1.86). Catalysed by ketol-acid reductoisomerase: AL524_03355.
4) (R)-2,3-Dihydroxy-3-methylbutanoate <=> 3-Methyl-2-oxobutanoic acid. (R)-2,3-Dihydroxy-3-methylbutanoate <=> 3-Methyl-2-oxobutanoic acid + H2O (R04441, EC 4.2.1.9). Catalysed by dihydroxy-acid dehydratase: AL524_01285, AL524_03310, ilvD (AL524_22375).
5) 3-Methyl-2-oxobutanoic acid <=> L-Valine. L-Valine + 2-Oxoglutarate <=> 3-Methyl-2-oxobutanoic acid + L-Glutamate (R01214, EC 2.6.1.42). Catalysed by branched-chain amino acid aminotransferase: AL524_03305.
6) New starting compound: 2-Oxobutanoate <=> (S)-2-Aceto-2-hydroxybutanoate. Pyruvate + 2-Oxobutanoate <=> (S)-2-Aceto-2-hydroxybutanoate + CO2 (R08648, EC 2.2.1.6). Catalysed by acetolactate synthase I/II/III large subunit: AL524_02875, AL524_03295, AL524_22070; acetolactate synthase I/III small subunit: ilvN, AL524_22065; acetolactate synthase II small subunit: AL524_03300.
7) (S)-2-Aceto-2-hydroxybutanoate <=> (R)-3-Hydroxy-3-methyl-2-oxopentanoate (R05069, EC 1.1.1.86). Catalysed by ketol-acid reductoisomerase: AL524_03355.
8) (R)-3-Hydroxy-3-methyl-2-oxopentanoate => (R)-2,3-Dihydroxy-3-methylpentanoate. (R)-2,3-Dihydroxy-3-methylpentanoate + NADP+ <=> (R)-3-Hydroxy-3-methyl-2-oxopentanoate + NADPH + H+ (R05068, EC 1.1.1.86). Catalysed by ketol-acid reductoisomerase: AL524_03355.
9) (R)-2,3-Dihydroxy-3-methylpentanoate <=> (S)-3-Methyl-2-oxopentanoic acid. (R)-2,3-Dihydroxy-3-methylpentanoate <=> (S)-3-Methyl-2-oxopentanoic acid + H2O (R05070, EC 4.2.1.9). Catalysed by dihydroxy-acid dehydratase: AL524_01285, AL524_03310, ilvD.
10) (S)-3-Methyl-2-oxopentanoic acid <=> L-Isoleucine. L-Isoleucine + 2-Oxoglutarate <=> (S)-3-Methyl-2-oxopentanoic acid + L-Glutamate (R02199, EC 2.6.1.42). Catalysed by branched-chain amino acid aminotransferase: AL524_03305.

Heme biosynthesis, plants and bacteria, glutamate => heme (module M00121, complete in this genome):
1) L-Glutamate <=> L-Glutamyl-tRNA(Glu). tRNA(Glu) + L-Glutamate + ATP <=> L-Glutamyl-tRNA(Glu) + Diphosphate + AMP (R05578, EC 6.1.1.17). Catalysed by glutamyl-tRNA synthetase: AL524_10090.
2) L-Glutamyl-tRNA(Glu) <=> (S)-4-Amino-5-oxopentanoate. L-Glutamyl-tRNA(Glu) + NADPH + H+ <=> (S)-4-Amino-5-oxopentanoate + tRNA(Glu) + NADP+ (R04109, EC 1.2.1.70). Catalysed by glutamyl-tRNA reductase: AL524_13900.
3) (S)-4-Amino-5-oxopentanoate <=> 5-Aminolevulinate. 5-Aminolevulinate <=> (S)-4-Amino-5-oxopentanoate (R02272, EC 5.4.3.8). Catalysed by glutamate-1-semialdehyde 2,1-aminomutase: hemL (AL524_21685).
4) 5-Aminolevulinate <=> Porphobilinogen. 2 5-Aminolevulinate <=> Porphobilinogen + 2 H2O (R00036, EC 4.2.1.24). Catalysed by porphobilinogen synthase: AL524_21125.
5) Porphobilinogen <=> Hydroxymethylbilane. 4 Porphobilinogen + H2O <=> Hydroxymethylbilane + 4 Ammonia (R00084, EC 2.5.1.61). Catalysed by hydroxymethylbilane synthase: AL524_03505.
6) Hydroxymethylbilane <=> Uroporphyrinogen III. Hydroxymethylbilane <=> Uroporphyrinogen III + H2O (R03165, EC 4.2.1.75). Catalysed by uroporphyrinogen-III synthase: AL524_03500.
7) Uroporphyrinogen III <=> Coproporphyrinogen III. Uroporphyrinogen III <=> Coproporphyrinogen III + 4 CO2 (R03197, EC 4.1.1.37). Catalysed by uroporphyrinogen decarboxylase: AL524_04775.
8) Coproporphyrinogen III <=> Protoporphyrinogen IX. Coproporphyrinogen III + Oxygen <=> Protoporphyrinogen IX + 2 CO2 + 2 H2O (R03220, EC 1.3.3.3). Catalysed by coproporphyrinogen III oxidase: AL524_09885. Alternatively: Coproporphyrinogen III + 2 S-Adenosyl-L-methionine <=> Protoporphyrinogen IX + 2 CO2 + 2 L-Methionine + 2 5'-Deoxyadenosine (R06895, EC 1.3.98.3). Catalysed by oxygen-independent coproporphyrinogen III oxidase: hemN (AL524_03775).
9) Protoporphyrinogen IX <=> Protoporphyrin. Protoporphyrinogen IX + 3 Quinone <=> Protoporphyrin + 3 Hydroquinone (R09489, EC 1.3.5.3). Catalysed by menaquinone-dependent protoporphyrinogen oxidase: AL524_03700.
10) Protoporphyrin <=> Heme. Protoporphyrin + Fe2+ <=> Heme + 2 H+ (R00310, EC 4.98.1.1). Catalysed by protoporphyrin/coproporphyrin ferrochelatase: AL524_20510.

Histidine biosynthesis, PRPP => histidine (module M00026, complete in this genome):
1) 5-Phospho-alpha-D-ribose 1-diphosphate <=> 1-(5-Phospho-D-ribosyl)-ATP. 1-(5-Phospho-D-ribosyl)-ATP + Diphosphate <=> ATP + 5-Phospho-alpha-D-ribose 1-diphosphate (R01071, EC 2.4.2.17). Catalysed by ATP phosphoribosyltransferase: AL524_11820.
2) 1-(5-Phospho-D-ribosyl)-ATP <=> Phosphoribosyl-AMP. 1-(5-Phospho-D-ribosyl)-ATP + H2O <=> Phosphoribosyl-AMP + Diphosphate (R04035, EC 3.6.1.31). Catalysed by phosphoribosyl-AMP cyclohydrolase / phosphoribosyl-ATP pyrophosphohydrolase: AL524_11785.
3) Phosphoribosyl-AMP <=> 5-(5-Phospho-D-ribosylaminoformimino)-1-(5-phosphoribosyl)-imidazole-4-carboxamide. Phosphoribosyl-AMP + H2O <=> 5-(5-Phospho-D-ribosylaminoformimino)-1-(5-phosphoribosyl)-imidazole-4-carboxamide (R04037, EC 3.5.4.19). Catalysed by phosphoribosyl-AMP cyclohydrolase / phosphoribosyl-ATP pyrophosphohydrolase: AL524_11785.
4) 5-(5-Phospho-D-ribosylaminoformimino)-1-(5-phosphoribosyl)-imidazole-4-carboxamide <=> N-(5'-Phospho-D-1'-ribulosylformimino)-5-amino-1-(5''-phospho-D-ribosyl)-4-imidazolecarboxamide (R04640, EC 5.3.1.16). Catalysed by phosphoribosylformimino-5-aminoimidazole carboxamide ribotide isomerase: hisA (AL524_11795).
5) N-(5'-Phospho-D-1'-ribulosylformimino)-5-amino-1-(5''-phospho-D-ribosyl)-4-imidazolecarboxamide <=> D-erythro-1-(Imidazol-4-yl)glycerol 3-phosphate. N-(5'-Phospho-D-1'-ribulosylformimino)-5-amino-1-(5''-phospho-D-ribosyl)-4-imidazolecarboxamide + L-Glutamine <=> D-erythro-1-(Imidazol-4-yl)glycerol 3-phosphate + 1-(5'-Phosphoribosyl)-5-amino-4-imidazolecarboxamide + L-Glutamate (R04558, EC 4.3.2.10). Catalysed by imidazole glycerol-phosphate synthase subunit HisF: hisF (AL524_11790); imidazole glycerol-phosphate synthase subunit HisH: hisH (AL524_11800).
6) D-erythro-1-(Imidazol-4-yl)glycerol 3-phosphate <=> 3-(Imidazol-4-yl)-2-oxopropyl phosphate. D-erythro-1-(Imidazol-4-yl)glycerol 3-phosphate <=> 3-(Imidazol-4-yl)-2-oxopropyl phosphate + H2O (R03457, EC 4.2.1.19). Catalysed by imidazoleglycerol-phosphate dehydratase / histidinol-phosphatase: AL524_11805.
7) 3-(Imidazol-4-yl)-2-oxopropyl phosphate <=> L-Histidinol phosphate. L-Histidinol phosphate + 2-Oxoglutarate <=> 3-(Imidazol-4-yl)-2-oxopropyl phosphate + L-Glutamate (R03243, EC 2.6.1.9). Catalysed by histidinol-phosphate aminotransferase: AL524_11810.
8) L-Histidinol phosphate <=> L-Histidinol. L-Histidinol phosphate + H2O <=> L-Histidinol + Orthophosphate (R03013, EC 3.1.3.15). Catalysed by imidazoleglycerol-phosphate dehydratase / histidinol-phosphatase: AL524_11805.
9) L-Histidinol <=> L-Histidinal. L-Histidinol + NAD+ <=> L-Histidinal + NADH + H+ (R03012, EC 1.1.1.23). Catalysed by histidinol dehydrogenase: hisD (AL524_11815).
10) L-Histidinal <=> L-Histidine. L-Histidinal + H2O + NAD+ <=> L-Histidine + NADH + H+ (R01163, EC 1.1.1.23). Catalysed by histidinol dehydrogenase: hisD.

KDO2-lipid A biosynthesis, Raetz pathway, LpxL-LpxM type (module M00060, complete in this genome):
1) UDP-N-acetyl-alpha-D-glucosamine <=> UDP-3-O-(3-hydroxytetradecanoyl)-N-acetylglucosamine. (3R)-3-Hydroxytetradecanoyl-[acyl-carrier protein] + UDP-N-acetyl-alpha-D-glucosamine <=> Acyl-carrier protein + UDP-3-O-(3-hydroxytetradecanoyl)-N-acetylglucosamine (R04567, EC 2.3.1.129). Catalysed by UDP-N-acetylglucosamine acyltransferase: AL524_21560.
2) UDP-3-O-(3-hydroxytetradecanoyl)-N-acetylglucosamine <=> UDP-3-O-(3-hydroxytetradecanoyl)-D-glucosamine. UDP-3-O-(3-hydroxytetradecanoyl)-N-acetylglucosamine + H2O <=> UDP-3-O-(3-hydroxytetradecanoyl)-D-glucosamine + Acetate (R04587, EC 3.5.1.108). Catalysed by UDP-3-O-[3-hydroxymyristoyl] N-acetylglucosamine deacetylase: lpxC (AL524_21980).
3) UDP-3-O-(3-hydroxytetradecanoyl)-D-glucosamine <=> UDP-2,3-bis(3-hydroxytetradecanoyl)glucosamine. UDP-3-O-(3-hydroxytetradecanoyl)-D-glucosamine + (3R)-3-Hydroxytetradecanoyl-[acyl-carrier protein] <=> UDP-2,3-bis(3-hydroxytetradecanoyl)glucosamine + Acyl-carrier protein (R04550, EC 2.3.1.191). Catalysed by UDP-3-O-[3-hydroxymyristoyl] glucosamine N-acyltransferase: lpxD (AL524_21570).
4) UDP-2,3-bis(3-hydroxytetradecanoyl)glucosamine <=> Lipid X. UDP-2,3-bis(3-hydroxytetradecanoyl)glucosamine + H2O <=> UMP + Lipid X (R04549, EC 3.6.1.54). Catalysed by UDP-2,3-diacylglucosamine hydrolase: lpxH (AL524_20365).
5) UDP-2,3-bis(3-hydroxytetradecanoyl)glucosamine + Lipid X <=> Lipid A disaccharide. UDP-2,3-bis(3-hydroxytetradecanoyl)glucosamine + Lipid X <=> UDP + Lipid A disaccharide (R04606, EC 2.4.1.182). Catalysed by lipid-A-disaccharide synthase: AL524_21555.
6) Lipid A disaccharide <=> 2,3,2'3'-Tetrakis(3-hydroxytetradecanoyl)-D-glucosaminyl-1,6-beta-D-glucosamine 1,4'-bisphosphate. ATP + Lipid A disaccharide <=> ADP + 2,3,2'3'-Tetrakis(3-hydroxytetradecanoyl)-D-glucosaminyl-1,6-beta-D-glucosamine 1,4'-bisphosphate (R04657, EC 2.7.1.130). Catalysed by tetraacyldisaccharide 4'-kinase: AL524_18020.
7) 2,3,2'3'-Tetrakis(3-hydroxytetradecanoyl)-D-glucosaminyl-1,6-beta-D-glucosamine 1,4'-bisphosphate <=> 3-Deoxy-D-manno-octulosonyl-lipid IV(A). 2,3,2'3'-Tetrakis(3-hydroxytetradecanoyl)-D-glucosaminyl-1,6-beta-D-glucosamine 1,4'-bisphosphate + CMP-3-deoxy-D-manno-octulosonate <=> 3-Deoxy-D-manno-octulosonyl-lipid IV(A) + CMP (R04658, EC 2.4.99.12). Catalysed by 3-deoxy-D-manno-octulosonic-acid transferase: AL524_02390.
8) 3-Deoxy-D-manno-octulosonyl-lipid IV(A) <=> KDO2-lipid IVA. 3-Deoxy-D-manno-octulosonyl-lipid IV(A) + CMP-3-deoxy-D-manno-octulosonate <=> KDO2-lipid IVA + CMP (R05074, EC 2.4.99.13). Catalysed by 3-deoxy-D-manno-octulosonic-acid transferase: AL524_02390.
9) KDO2-lipid IVA <=> Lauroyl-KDO2-lipid IV(A). Dodecanoyl-[acyl-carrier protein] + KDO2-lipid IVA <=> Lauroyl-KDO2-lipid IV(A) + Acyl-carrier protein (R05146, EC 2.3.1.241). Catalysed by Kdo2-lipid IVA lauroyltransferase/acyltransferase: AL524_17080.
10) Lauroyl-KDO2-lipid IV(A) <=> KDO2-lipid A. Tetradecanoyl-[acp] + Lauroyl-KDO2-lipid IV(A) <=> KDO2-lipid A + Acyl-carrier protein (R05075, EC 2.3.1.243). Catalysed by lauroyl-Kdo2-lipid IVA myristoyltransferase: msbB (AL524_13310).

Glycolysis (Embden-Meyerhof pathway), glucose => pyruvate (module M00001, complete in this genome):
1) alpha-D-Glucose <=> alpha-D-Glucose 6-phosphate. ATP + alpha-D-Glucose <=> ADP + alpha-D-Glucose 6-phosphate (R01786, EC 2.7.1.2). Catalysed by glucokinase: AL524_10175.
2) alpha-D-Glucose 6-phosphate <=> D-Fructose 6-phosphate. Reaction R13199 (AL524_05000, AL524_22330, AL524_22335), as in step 9 of module M00004.
3) D-Fructose 6-phosphate <=> D-Fructose 1,6-bisphosphate. ATP + D-Fructose 6-phosphate <=> ADP + D-Fructose 1,6-bisphosphate (R00756, EC 2.7.1.11). Catalysed by 6-phosphofructokinase 1: AL524_03960, pfkA (AL524_04290); 6-phosphofructokinase 2: AL524_16280.
4) D-Fructose 1,6-bisphosphate <=> Glycerone phosphate + D-Glyceraldehyde 3-phosphate (R01068, EC 4.1.2.13). Catalysed by fructose-bisphosphate aldolase, class II: AL524_03975, fba (AL524_20940), AL524_22615; fructose-bisphosphate aldolase, class I: AL524_11530.
5) Glycerone phosphate <=> D-Glyceraldehyde 3-phosphate. D-Glyceraldehyde 3-phosphate <=> Glycerone phosphate (R01015, EC 5.3.1.1). Catalysed by triosephosphate isomerase (TIM): AL524_04335.
6) D-Glyceraldehyde 3-phosphate <=> 3-Phospho-D-glyceroyl phosphate. D-Glyceraldehyde 3-phosphate + Orthophosphate + NAD+ <=> 3-Phospho-D-glyceroyl phosphate + NADH + H+ (R01061, EC 1.2.1.12). Catalysed by glyceraldehyde 3-phosphate dehydrogenase (phosphorylating): gap (AL524_13795), gap (AL524_14670), AL524_16515.
7) 3-Phospho-D-glyceroyl phosphate <=> 3-Phospho-D-glycerate. ATP + 3-Phospho-D-glycerate <=> ADP + 3-Phospho-D-glyceroyl phosphate (R01512, EC 2.7.2.3). Catalysed by phosphoglycerate kinase: AL524_22620.
8) 3-Phospho-D-glycerate <=> 2-Phospho-D-glycerate. 2-Phospho-D-glycerate <=> 3-Phospho-D-glycerate (R01518, EC 5.4.2.11, 5.4.2.12). Catalysed by 2,3-bisphosphoglycerate-dependent phosphoglycerate mutase: AL524_18840; 2,3-bisphosphoglycerate-independent phosphoglycerate mutase: AL524_02290; 2,3-bisphosphoglycerate-dependent phosphoglycerate mutase: AL524_22545.
9) 2-Phospho-D-glycerate <=> Phosphoenolpyruvate. 2-Phospho-D-glycerate <=> Phosphoenolpyruvate + H2O (R00658, EC 4.2.1.11). Catalysed by enolase 1/2/3: AL524_07895.
10) Phosphoenolpyruvate <=> Pyruvate. ATP + Pyruvate <=> ADP + Phosphoenolpyruvate (R00200, EC 2.7.1.40). Catalysed by pyruvate kinase: pyk (AL524_13315), AL524_16045.

Lysine biosynthesis, succinyl-DAP pathway, aspartate => lysine (module M00016, complete in this genome):
1) L-Aspartate <=> 4-Phospho-L-aspartate. ATP + L-Aspartate <=> ADP + 4-Phospho-L-aspartate (R00480, EC 2.7.2.4). Catalysed by aspartate kinase: AL524_04995; bifunctional aspartokinase / homoserine dehydrogenase 1: AL524_22500; bifunctional aspartokinase / homoserine dehydrogenase 2: metL (AL524_04435).
2) 4-Phospho-L-aspartate <=> L-Aspartate 4-semialdehyde. L-Aspartate 4-semialdehyde + Orthophosphate + NADP+ <=> 4-Phospho-L-aspartate + NADPH + H+ (R02291, EC 1.2.1.11). Catalysed by aspartate-semialdehyde dehydrogenase: asd (AL524_01325).
3) L-Aspartate 4-semialdehyde <=> (2S,4S)-4-Hydroxy-2,3,4,5-tetrahydrodipicolinate. L-Aspartate 4-semialdehyde + Pyruvate <=> (2S,4S)-4-Hydroxy-2,3,4,5-tetrahydrodipicolinate + H2O (R10147, EC 4.3.3.7). Catalysed by 4-hydroxy-tetrahydrodipicolinate synthase: AL524_09715.
4) (2S,4S)-4-Hydroxy-2,3,4,5-tetrahydrodipicolinate <=> 2,3,4,5-Tetrahydrodipicolinate. 2,3,4,5-Tetrahydrodipicolinate + NAD+ + H2O <=> (2S,4S)-4-Hydroxy-2,3,4,5-tetrahydrodipicolinate + NADH + H+ (R04198, EC 1.17.1.8). Catalysed by 4-hydroxy-tetrahydrodipicolinate reductase: AL524_22295. Alternatively: 2,3,4,5-Tetrahydrodipicolinate + NADP+ + H2O <=> (2S,4S)-4-Hydroxy-2,3,4,5-tetrahydrodipicolinate + NADPH + H+ (R04199, EC 1.17.1.8). Catalysed by 4-hydroxy-tetrahydrodipicolinate reductase: AL524_22295.
5) 2,3,4,5-Tetrahydrodipicolinate <=> N-Succinyl-2-L-amino-6-oxoheptanedioate. Succinyl-CoA + 2,3,4,5-Tetrahydrodipicolinate + H2O <=> CoA + N-Succinyl-2-L-amino-6-oxoheptanedioate (R04365, EC 2.3.1.117). Catalysed by 2,3,4,5-tetrahydropyridine-2,6-dicarboxylate N-succinyltransferase: dapD (AL524_21635).
6) N-Succinyl-2-L-amino-6-oxoheptanedioate <=> N-Succinyl-LL-2,6-diaminoheptanedioate. N-Succinyl-LL-2,6-diaminoheptanedioate + 2-Oxoglutarate <=> N-Succinyl-2-L-amino-6-oxoheptanedioate + L-Glutamate (R04475, EC 2.6.1.17). Catalysed by acetylornithine/N-succinyldiaminopimelate aminotransferase: AL524_01000.
7) N-Succinyl-LL-2,6-diaminoheptanedioate <=> LL-2,6-Diaminoheptanedioate. N-Succinyl-LL-2,6-diaminoheptanedioate + H2O <=> Succinate + LL-2,6-Diaminoheptanedioate (R02734, EC 3.5.1.18). Catalysed by succinyl-diaminopimelate desuccinylase: AL524_09750.
8) LL-2,6-Diaminoheptanedioate <=> meso-2,6-Diaminoheptanedioate (R02735, EC 5.1.1.7). Catalysed by diaminopimelate epimerase: AL524_03525.
9) meso-2,6-Diaminoheptanedioate <=> L-Lysine. meso-2,6-Diaminoheptanedioate <=> L-Lysine + CO2 (R00451, EC 4.1.1.20). Catalysed by diaminopimelate decarboxylase: AL524_07590.

Methionine biosynthesis, aspartate => homoserine => methionine (module M00017, complete in this genome):
1) L-Aspartate <=> 4-Phospho-L-aspartate. Reaction R00480 (AL524_04995, AL524_22500, metL), as in step 1 of module M00016.
2) 4-Phospho-L-aspartate <=> L-Aspartate 4-semialdehyde. Reaction R02291 (asd), as in step 2 of module M00016.
3) L-Aspartate 4-semialdehyde <=> L-Homoserine. L-Homoserine + NAD+ <=> L-Aspartate 4-semialdehyde + NADH + H+ (R01773, EC 1.1.1.3). Catalysed by bifunctional aspartokinase / homoserine dehydrogenase 1: AL524_22500; bifunctional aspartokinase / homoserine dehydrogenase 2: metL. Alternatively: L-Homoserine + NADP+ <=> L-Aspartate 4-semialdehyde + NADPH + H+ (R01775, EC 1.1.1.3). Catalysed by bifunctional aspartokinase / homoserine dehydrogenase 1: AL524_22500; bifunctional aspartokinase / homoserine dehydrogenase 2: metL.
4) L-Homoserine <=> O-Succinyl-L-homoserine. Succinyl-CoA + L-Homoserine <=> CoA + O-Succinyl-L-homoserine (R01777, EC 2.3.1.46). Catalysed by homoserine O-succinyltransferase/O-acetyltransferase: AL524_04850.
5) O-Succinyl-L-homoserine <=> L-Cystathionine. O-Succinyl-L-homoserine + L-Cysteine <=> L-Cystathionine + Succinate (R03260, EC 2.5.1.48). Catalysed by cystathionine gamma-synthase: AL524_04430.
6) From the product of step 3: L-Homoserine <=> O-Phospho-L-homoserine. ATP + L-Homoserine <=> ADP + O-Phospho-L-homoserine (R01771, EC 2.7.1.39). Catalysed by homoserine kinase: AL524_22495.
7) O-Phospho-L-homoserine <=> L-Cystathionine. Reaction R13363.
8) L-Cystathionine <=> L-Homocysteine. L-Cystathionine + H2O <=> L-Homocysteine + Ammonia + Pyruvate (R01286, EC 4.4.1.13). Catalysed by cysteine-S-conjugate beta-lyase: AL524_06670, AL524_23050; cysteine-S-conjugate beta-lyase: AL524_15705.
9) L-Homocysteine <=> L-Methionine. 5-Methyltetrahydrofolate + L-Homocysteine <=> Tetrahydrofolate + L-Methionine (R00946, EC 2.1.1.13). Catalysed by 5-methyltetrahydrofolate--homocysteine methyltransferase: AL524_04875. Alternatively: 5-Methyltetrahydropteroyltri-L-glutamate + L-Homocysteine <=> Tetrahydropteroyltri-L-glutamate + L-Methionine (R04405, EC 2.1.1.14). Catalysed by 5-methyltetrahydropteroyltriglutamate--homocysteine methyltransferase: AL524_03605.

Cobalamin biosynthesis, cobyrinate a,c-diamide => cobalamin (module M00122, complete in this genome):
1) Cob(II)yrinate a,c diamide <=> Adenosyl cobyrinate a,c diamide. 2 ATP + 2 Cob(II)yrinate a,c diamide + [Reduced NADPH---hemoprotein reductase] <=> 2 Triphosphate + 2 Adenosyl cobyrinate a,c diamide + [Oxidized NADPH---hemoprotein reductase] (R12184, EC 2.5.1.17). Catalysed by cob(I)alamin adenosyltransferase: cobO (AL524_14195), cobO (AL524_19030).
2) Adenosyl cobyrinate a,c diamide <=> Adenosyl cobyrinate hexaamide. Adenosyl cobyrinate a,c diamide + 4 L-Glutamine + 4 ATP + 4 H2O <=> Adenosyl cobyrinate hexaamide + 4 L-Glutamate + 4 Orthophosphate + 4 ADP (R05225, EC 6.3.5.10). Catalysed by adenosylcobyric acid synthase: AL524_12380.
3) Adenosyl cobyrinate hexaamide <=> Adenosyl cobinamide. ATP + Adenosyl cobyrinate hexaamide + (R)-1-Aminopropan-2-ol <=> ADP + Orthophosphate + Adenosyl cobinamide (R07302, EC 6.3.1.10). Catalysed by adenosylcobinamide-phosphate synthase: AL524_12300.
4) Adenosyl cobinamide <=> Adenosyl cobinamide phosphate. Adenosyl cobinamide + ATP <=> Adenosyl cobinamide phosphate + ADP (R05221, EC 2.7.1.156). Catalysed by adenosylcobinamide kinase / adenosylcobinamide-phosphate guanylyltransferase: AL524_12385. Alternatively: Adenosyl cobinamide + GTP <=> Adenosyl cobinamide phosphate + GDP (R06558, EC 2.7.1.156). Catalysed by adenosylcobinamide kinase / adenosylcobinamide-phosphate guanylyltransferase: AL524_12385.
* Alternative to steps 3-4: Adenosyl cobyrinate hexaamide <=> Adenosyl cobinamide phosphate. Adenosyl cobyrinate hexaamide + D-1-Aminopropan-2-ol O-phosphate + ATP <=> Adenosyl cobinamide phosphate + ADP + Orthophosphate (R06529, EC 6.3.1.10). Catalysed by adenosylcobinamide-phosphate synthase: AL524_12300.
5) Adenosyl cobinamide phosphate <=> Adenosine-GDP-cobinamide. Adenosyl cobinamide phosphate + GTP <=> Adenosine-GDP-cobinamide + Diphosphate (R05222, EC 2.7.7.62). Catalysed by adenosylcobinamide kinase / adenosylcobinamide-phosphate guanylyltransferase: AL524_12385.
6) New starting compound: Dimethylbenzimidazole <=> N1-(5-Phospho-alpha-D-ribosyl)-5,6-dimethylbenzimidazole. Nicotinate D-ribonucleotide + Dimethylbenzimidazole <=> Nicotinate + N1-(5-Phospho-alpha-D-ribosyl)-5,6-dimethylbenzimidazole + H+ (R04148, EC 2.4.2.21). Catalysed by nicotinate-nucleotide--dimethylbenzimidazole phosphoribosyltransferase: cobT (AL524_12395).
7) N1-(5-Phospho-alpha-D-ribosyl)-5,6-dimethylbenzimidazole <=> alpha-Ribazole. N1-(5-Phospho-alpha-D-ribosyl)-5,6-dimethylbenzimidazole + H2O <=> alpha-Ribazole + Orthophosphate (R04594, EC 3.1.3.73). Catalysed by alpha-ribazole phosphatase: AL524_19450.
8) Adenosine-GDP-cobinamide + alpha-Ribazole <=> Cobamide coenzyme. Cobamide coenzyme + GMP <=> Adenosine-GDP-cobinamide + alpha-Ribazole (R05223, EC 2.7.8.26). Catalysed by adenosylcobinamide-GDP ribazoletransferase: AL524_12390.

Pimeloyl-ACP biosynthesis, BioC-BioH pathway, malonyl-ACP => pimeloyl-ACP (module M00572, complete in this genome):
1) Malonyl-[acyl-carrier protein] <=> Malonyl-[acp] methyl ester. S-Adenosyl-L-methionine + Malonyl-[acyl-carrier protein] <=> S-Adenosyl-L-homocysteine + Malonyl-[acp] methyl ester (R09543, EC 2.1.1.197). Catalysed by malonyl-CoA O-methyltransferase: AL524_18705.
2) Malonyl-[acp] methyl ester <=> 3-Ketoglutaryl-[acp] methyl ester. Malonyl-[acp] methyl ester + Malonyl-[acyl-carrier protein] <=> 3-Ketoglutaryl-[acp] methyl ester + CO2 + Acyl-carrier protein (R10115, EC 2.3.1.179, 2.3.1.41). Catalysed by 3-oxoacyl-[acyl-carrier-protein] synthase I: AL524_01580, AL524_10480; 3-oxoacyl-[acyl-carrier-protein] synthase II: AL524_01595, AL524_05600, AL524_16875.
3) 3-Ketoglutaryl-[acp] methyl ester <=> 3-Hydroxyglutaryl-[acp] methyl ester. 3-Ketoglutaryl-[acp] methyl ester + NADPH + H+ <=> 3-Hydroxyglutaryl-[acp] methyl ester + NADP+ (R10116, EC 1.1.1.100). Catalysed by 3-oxoacyl-[acyl-carrier protein] reductase: AL524_01590, AL524_05615, AL524_07260, AL524_16885.
4) 3-Hydroxyglutaryl-[acp] methyl ester <=> Enoylglutaryl-[acp] methyl ester. 3-Hydroxyglutaryl-[acp] methyl ester <=> Enoylglutaryl-[acp] methyl ester + H2O (R10117, EC 4.2.1.59). Catalysed by 3-hydroxyacyl-[acyl-carrier-protein] dehydratase: fabZ.
5) Enoylglutaryl-[acp] methyl ester <=> Glutaryl-[acp] methyl ester. Enoylglutaryl-[acp] methyl ester + NADPH + H+ <=> Glutaryl-[acp] methyl ester + NADP+ (R10118, EC 1.3.1.10). Catalysed by enoyl-[acyl-carrier protein] reductase I: fabI.
6) Glutaryl-[acp] methyl ester <=> 3-Ketopimeloyl-[acp] methyl ester. Glutaryl-[acp] methyl ester + Malonyl-[acyl-carrier protein] <=> 3-Ketopimeloyl-[acp] methyl ester + CO2 + Acyl-carrier protein (R10119, EC 2.3.1.179, 2.3.1.41). Catalysed by 3-oxoacyl-[acyl-carrier-protein] synthase I: AL524_01580, AL524_10480; 3-oxoacyl-[acyl-carrier-protein] synthase II: AL524_01595, AL524_05600, AL524_16875.
7) 3-Ketopimeloyl-[acp] methyl ester <=> 3-Hydroxypimeloyl-[acp] methyl ester. 3-Ketopimeloyl-[acp] methyl ester + NADPH + H+ <=> 3-Hydroxypimeloyl-[acp] methyl ester + NADP+ (R10120, EC 1.1.1.100). Catalysed by 3-oxoacyl-[acyl-carrier protein] reductase: AL524_01590, AL524_05615, AL524_07260, AL524_16885.
8) 3-Hydroxypimeloyl-[acp] methyl ester <=> Enoylpimeloyl-[acp] methyl ester. 3-Hydroxypimeloyl-[acp] methyl ester <=> Enoylpimeloyl-[acp] methyl ester + H2O (R10121, EC 4.2.1.59). Catalysed by 3-hydroxyacyl-[acyl-carrier-protein] dehydratase: fabZ.
9) Enoylpimeloyl-[acp] methyl ester <=> Pimeloyl-[acyl-carrier protein] methyl ester. Enoylpimeloyl-[acp] methyl ester + NADPH + H+ <=> Pimeloyl-[acyl-carrier protein] methyl ester + NADP+ (R10122, EC 1.3.1.10). Catalysed by enoyl-[acyl-carrier protein] reductase I: fabI.
10) Pimeloyl-[acyl-carrier protein] methyl ester <=> Pimeloyl-[acyl-carrier protein]. Pimeloyl-[acyl-carrier protein] methyl ester + H2O <=> Pimeloyl-[acyl-carrier protein] + Methanol (R09725, EC 3.1.1.85). Catalysed by pimeloyl-[acyl-carrier protein] methyl ester esterase: AL524_01170.

Riboflavin biosynthesis, plants and bacteria, GTP => riboflavin/FMN/FAD (module M00125, complete in this genome):
1) GTP <=> 2,5-Diamino-6-(5-phospho-D-ribosylamino)pyrimidin-4(3H)-one. GTP + 4 H2O <=> Formate + 2,5-Diamino-6-(5-phospho-D-ribosylamino)pyrimidin-4(3H)-one + 2 Orthophosphate (R00425, EC 3.5.4.25). Catalysed by GTP cyclohydrolase II: ribA (AL524_14230).
